Path2Models BMID000000142540: Glutathione metabolism
Organism: Mycobacterium tuberculosis str. Beijing/NITR203
13 reactions and 13 genes.
The model assigns no subsystems; reactions are grouped by the KEGG pathway of their KEGG reaction, so a group may be only a fragment of its pathway. Arrows are two-way because the pipeline did not curate directions.

- CO(2) + D-ribulose 5-phosphate(2-) + NADPH ⇌ 6-phosphonatooxy-D-gluconate + NADP(+) in the intracellular. 6-phospho-D-gluconate:NADP+ 2-oxidoreductase (decarboxylating) (EC 1.1.1.-, 1.1.1.44), encoded by J112_06050 or J112_09835. KEGG R01528.
- H(+) + 6-O-phosphono-D-glucono-1,5-lactone + NADPH ⇌ NADP(+) + beta-D-glucose 6-phosphate(2-) in the intracellular. D-glucose-6-phosphate:NADP+ 1-oxidoreductase (EC 1.1.1.49), encoded by J112_06045 or J112_07785. KEGG R00835, R02736.
- CO(2) + 2-oxoglutarate + NADPH ⇌ NADP(+) + isocitrate(3-) in the intracellular. Isocitrate:NADP+ oxidoreductase (decarboxylating) (EC 1.1.1.42), encoded by J112_00355 or J112_17945. KEGG R00267.
- H(+) + glutathione disulfide(2-) + NADPH ⇌ NADP(+) + 2 glutathione in the intracellular. glutathione:NADP+ oxidoreductase (EC 1.6.4.2, 1.8.1.7), encoded by J112_15285. KEGG R00115.
- H2O + glutathione ⇌ L-cysteinylglycine + L-glutamate in the intracellular. glutathione gamma-glutamylaminopeptidase (EC 2.3.2.2, 3.4.11.4, 3.4.19.13), encoded by J112_04155 or J112_12845. KEGG R00494.
- H2O + L-cysteinylglycine ⇌ glycine + L-cysteine zwitterion in the intracellular. L-cysteinylglycine dipeptidase (EC 3.4.11.1, 3.4.11.2, 3.4.11.23, 3.4.13.-, 3.4.13.18, 3.4.13.3), encoded by J112_13235 or J112_11865. KEGG R00899.
- H(+) + L-gamma-glutamyl-L-cysteinate(1-) + ADP + phosphate ⇌ ATP + L-cysteine zwitterion + L-glutamate in the intracellular. L-glutamate:L-cysteine gamma-ligase (ADP-forming) (EC 6.3.2.2), encoded by J112_19905. KEGG R00894.
- H2O + R-S-Glutathione ⇌ H(+) + R-S-Cysteinylglycine + L-glutamate in the intracellular. (5-Glutamyl)-peptide:amino-acid 5-glutamyltransferase (EC 2.3.2.2), encoded by J112_04155 or J112_12845. KEGG R03916.
- H2O + R-S-Cysteinylglycine ⇌ S-alkyl-L-cysteine + glycine in the intracellular. R04951 (EC 3.4.11.1, 3.4.11.2, 3.4.11.23, 3.4.13.-), encoded by J112_13235 or J112_11865. KEGG R04951.
- H(+) + an L-amino acid + glutathione ⇌ 5-L-glutamyl amino acid + L-cysteinylglycine in the intracellular. glutathione:L-amino-acid 5-glutamyltransferase (EC 2.3.2.2), encoded by J112_04155 or J112_12845. KEGG R01262.
- H(+) + 5'-S-methyl-5'-thioadenosine + spermine(4+) ⇌ spermidine(3+) + S-adenosylmethioninaminium in the intracellular. S-adenosylmethioninamine:spermidine 3-aminopropyltransferase (EC 2.5.1.16, 2.5.1.22), encoded by J112_13950. KEGG R02869.
- H(+) + spermidine(3+) + 5'-S-methyl-5'-thioadenosine ⇌ putrescine + S-adenosylmethioninaminium in the intracellular. S-adenosylmethioninamine:putrescine 3-aminopropyltransferase (EC 2.5.1.16), encoded by J112_13950. KEGG R01920.
- H(+) + 5'-S-methyl-5'-thioadenosine + aminopropylcadaverine ⇌ S-adenosylmethioninaminium + cadaverine in the intracellular. S-adenosylmethioninamine:cadaverine 3-aminopropyltransferase (EC 2.5.1.16), encoded by J112_13950. KEGG R08359.